Path2Models BMID000000140628: Limonene and pinene degradation
Organism: Burkholderia pseudomallei (strain 1106a)
15 reactions and 20 genes.
The model assigns no subsystems; reactions are grouped by the KEGG pathway of their KEGG reaction, so a group may be only a fragment of its pathway. Arrows are two-way because the pipeline did not curate directions.

1. alpha-Pinene dehydrogenase, EC 1.14.-.-
   H2O + Myrtenol + an oxidized electron acceptor <=> AH2 + dioxygen + alpha-pinene  (intracellular)
   Genes: BURPS1106A_A0029
   KEGG R06401

2. alpha-Pinene monooxygenase, EC 1.14.-.-
   H2O + pinocarveol <=> 2 H(+) + dioxygen + alpha-pinene + 2 e(-)  (intracellular)
   Genes: BURPS1106A_A0029
   KEGG R06404

3. alpha-Pinene monooxygenase, EC 1.14.13.-
   H2O + alpha-pinene oxide + NAD(+) <=> H(+) + NADH(2-) + dioxygen + alpha-pinene  (intracellular)
   Genes: BURPS1106A_0898 or BURPS1106A_A1181 or BURPS1106A_A2318 or BURPS1106A_A3053
   KEGG R06406

4. Aldehyde:NAD+ oxidoreductase, EC 1.2.1.3
   H2O + perillyl aldehyde + NAD(+) <=> 2 H(+) + NADH(2-) + perillate  (intracellular)
   Genes: BURPS1106A_1083 or BURPS1106A_2184 or BURPS1106A_4008 or BURPS1106A_A0435 or BURPS1106A_A1242 or BURPS1106A_A1983
   KEGG R06366

5. cis-2-Methyl-5-isopropylhexa-2,5-dienal dehydrogenase, EC 1.2.1.-
   H2O + (2Z)-5-isopropyl-2-methylhexa-2,5-dienal + NAD(+) <=> H(+) + H(+) + NADH(2-) + cis-2-Methyl-5-isopropylhexa-2,5-dienoic acid  (intracellular)
   Genes: BURPS1106A_A0492
   KEGG R06407

6. (1R,2R,4S)-menth-8-ene-1,2-diol:NAD+ 2-oxidoreductase, EC 1.1.1.297
   H(+) + NADH(2-) + (1R,4S)-1-hydroxylimonen-2-one <=> (1R,2R,4S)-limonene-1,2-diol + NAD(+)  (intracellular)
   KEGG R09388

7. limonene-1,2-epoxide hydrolase, EC 3.3.2.8
   H2O + a (4S)-1,2-epoxymenth-8-ene <=> (1R,2R,4S)-limonene-1,2-diol  (intracellular)
   Genes: MetaCyc_GHVF_4265_MONOMER
   KEGG R09387

8. (1R,4S)-1-hydroxymenth-8-en-2-one,NADPH:oxygen oxidoreductase, EC 1.14.13.105
   H2O + NADP(+) + (4S)-7-hydroxy-4-isoprenyl-7-methyl-2-oxo-oxepanone <=> H(+) + (1R,4S)-1-hydroxylimonen-2-one + dioxygen + NADPH  (intracellular)
   KEGG R09390

9. (S)-limonene,NADPH:oxygen oxidoreductase, EC 1.14.13.107
   H2O + NADP(+) + a (4S)-1,2-epoxymenth-8-ene <=> H(+) + dioxygen + NADPH + (4S)-limonene  (intracellular)
   KEGG R09389

10. trans-2-Methyl-5-isopropylhexa-2,5-dienoyl-CoA hydro-lyase, EC 4.2.1.17
   3-Hydroxy-2,6-dimethyl-5-methylene-heptanoyl-CoA <=> trans-2-Methyl-5-isopropylhexa-2,5-dienoyl-CoA + H2O  (intracellular)
   Genes: BURPS1106A_0073 or BURPS1106A_0439 or BURPS1106A_3571
   KEGG R06412

11. cis-2-Methyl-5-isopropylhexa-2,5-dienoyl-CoA hydro-lyase, EC 4.2.1.17
   3-Hydroxy-2,6-dimethyl-5-methylene-heptanoyl-CoA <=> cis-2-Methyl-5-isopropylhexa-2,5-dienoyl-CoA + H2O  (intracellular)
   Genes: BURPS1106A_0073 or BURPS1106A_0439 or BURPS1106A_3571
   KEGG R06411

12. 2,6-Dimethyl-5-methylene-3-oxo-heptanoyl-CoA C-acetyltransferase, EC 2.3.1.-
   CoA + 2,6-Dimethyl-5-methylene-3-oxo-heptanoyl-CoA <=> propionyl-CoA(4-) + 3-Isopropylbut-3-enoyl-CoA  (intracellular)
   Genes: BURPS1106A_2324 or BURPS1106A_3574 or BURPS1106A_A0578
   KEGG R06414

13. 3-Isopropylbut-3-enoyl-CoA thioesterase, EC 3.1.2.-
   H2O + 3-Isopropylbut-3-enoyl-CoA <=> 2 H(+) + CoA + 3-Isopropylbut-3-enoic acid  (intracellular)
   Genes: BURPS1106A_0481
   KEGG R06415

14. limonene-1,2-epoxide hydrolase, EC 3.3.2.8
   H2O + (4R)-limonene 1beta,2beta-epoxide <=> (1S,2S,4R)-limonene-1,2-diol  (intracellular)
   KEGG R05784

15. R09391, EC 1.14.13.105
   H(+) + (3S)-3-isopropenyl-6-oxoheptanoate <=> (4S)-7-hydroxy-4-isoprenyl-7-methyl-2-oxo-oxepanone  (intracellular)
   KEGG R09391

Genes: BURPS1106A_A0029, BURPS1106A_0898, BURPS1106A_A1181, BURPS1106A_A2318, BURPS1106A_A3053, BURPS1106A_1083, BURPS1106A_2184, BURPS1106A_4008, BURPS1106A_A0435, BURPS1106A_A1242, BURPS1106A_A1983, BURPS1106A_A0492, BURPS1106A_0073, BURPS1106A_0439, BURPS1106A_3571, BURPS1106A_2324, BURPS1106A_3574, BURPS1106A_A0578, BURPS1106A_0481, MetaCyc_GHVF_4265_MONOMER